Inorganic Ion Transport and Metabolism in Campylobacter fetus subsp fetus RC11
Subsystem of EMBL GEMs Campylobacter fetus subsp fetus RC11, a genome-scale metabolic model of Campylobacter fetus subsp fetus RC11. It holds 27 reactions and 11 genes.
The model file names no subsystems; reactions are grouped by the subsystem or pathway that their identifiers have in BiGG, VMH, KEGG or MetaCyc, so a group may be only a fragment of its pathway.

1. Chloride transport out via proton antiport (2:1) (periplasm)
   H+ [cytosol] + 2 Chloride [periplasm] => 2 Chloride [cytosol] + H+ [periplasm]

2. FMNH2-dependent monooxygenase, EC 1.14.14.5
   Reduced FMN + Isethionic acid + O2 => FMN + Glycolaldehyde + H+ + H2O + Sulfite  (cytosol)

3. FMNH2-dependent monooxygenase (ethanesulfonate)
   Ethanesulfonate + Reduced FMN + O2 => Acetaldehyde + FMN + H+ + H2O + Sulfite  (cytosol)

4. FMNH2-dependent monooxygenase (butanesulfonate), EC 1.14.14.5
   Butanesulfonate + Reduced FMN + O2 => Butanal + FMN + H+ + H2O + Sulfite  (cytosol)

5. FMNH2-dependent monooxygenase (sulfoacetate)
   Reduced FMN + O2 + Sulfoacetate => FMN + Glyoxylate + H+ + H2O + Sulfite  (cytosol)

6. Iron (III) transport via ABC system (periplasm to cytoplasm), EC 3.6.3.30
   ATP [cytosol] + H2O [cytosol] + Fe3+ [periplasm] => ADP [cytosol] + Fe3+ [cytosol] + H+ [cytosol] + Phosphate [cytosol]
   Genes: WP_075494153.1 and WP_075531502.1 and WP_075531530.1

7. Hydrogen sulfide oxidation
   Hydrogen sulfide + 2 O2 => 2 H+ + Sulfate  (cytosol)

8. Magnesium (Mg+2) transport in/out via proton antiport (periplasm)
   2 H+ [cytosol] + Magnesium [periplasm] <=> Magnesium [cytosol] + 2 H+ [periplasm]

9. Molybdate transport via ABC system (periplasm), EC 3.6.3.29
   ATP [cytosol] + H2O [cytosol] + Molybdate [periplasm] => ADP [cytosol] + H+ [cytosol] + Molybdate [cytosol] + Phosphate [cytosol]

10. Nitrious oxide transport (diffusion)
   Nitrous oxide [periplasm] <=> Nitrous oxide [cytosol]
   Genes: none (spontaneous)

11. Sodium proton antiporter (H:NA is 2) (periplasm)
   Sodium [cytosol] + 2 H+ [periplasm] => 2 H+ [cytosol] + Sodium [periplasm]
   Genes: WP_075493975.1

12. Ammonia reversible transport (periplasm)
   Ammonium [periplasm] <=> Ammonium [cytosol]
   Genes: none (spontaneous)

13. Nickle (Ni+2) transport out via proton antiport (periplasm)
   Nickel [cytosol] + H+ [periplasm] => H+ [cytosol] + Nickel [periplasm]
   Genes: WP_075531275.1 or WP_082255674.1

14. Sulfate transport in via proton symport (periplasm to cytoplasm)
   H+ [periplasm] + Sulfate [periplasm] => H+ [cytosol] + Sulfate [cytosol]

15. Cadmium (Cd+2) transport out via proton antiport (periplasm)
   Cadmium [cytosol] + H+ [periplasm] => H+ [cytosol] + Cadmium [periplasm]
   Genes: WP_075531275.1 or WP_082255674.1

16. Cadmium (+2) transport in via permease (no H+)
   Cadmium [periplasm] => Cadmium [cytosol]
   Genes: WP_075494022.1

17. Cobalt (Co+2) transport out via proton antiport (periplasm)
   Co2+ [cytosol] + H+ [periplasm] => H+ [cytosol] + Co2+ [periplasm]
   Genes: WP_075531275.1 or WP_082255674.1

18. Cobalt transport in via permease (no H+)
   Co2+ [periplasm] => Co2+ [cytosol]
   Genes: WP_075494022.1

19. Copper (Cu+2) ABC transporter (periplasm), EC 3.6.3.4
   ATP [cytosol] + Cu2+ [cytosol] + H2O [cytosol] => ADP [cytosol] + H+ [cytosol] + Phosphate [cytosol] + Cu2+ [periplasm]
   Genes: WP_075531688.1

20. Copper transport in via permease (no H+)
   Cu2+ [periplasm] => Cu2+ [cytosol]
   Genes: WP_075494022.1

21. Iron (Fe+2) transport out via proton antiport (periplasm)
   Fe2+ [cytosol] + H+ [periplasm] => H+ [cytosol] + Fe2+ [periplasm]
   Genes: WP_082255674.1

22. Iron (+2) transport in via permease (no H+)
   Fe2+ [periplasm] => Fe2+ [cytosol]
   Genes: WP_075494022.1

23. Manganese (Mn+2) transport out via proton antiport (periplasm)
   Mn2+ [cytosol] + H+ [periplasm] => H+ [cytosol] + Mn2+ [periplasm]
   Genes: WP_075531275.1 or WP_082255674.1

24. Manganese transport in via permease (no H+)
   Mn2+ [periplasm] => Mn2+ [cytosol]
   Genes: WP_075494022.1

25. Zinc (Zn+2) transport out via proton antiport (periplasm)
   Zinc [cytosol] + H+ [periplasm] => H+ [cytosol] + Zinc [periplasm]
   Genes: WP_075531275.1 or WP_082255674.1

26. Zinc transport in via permease (no H+)
   Zinc [periplasm] => Zinc [cytosol]
   Genes: WP_075494022.1

27. Zinc (Zn+2) transport via ABC system (periplasm), EC 3.6.3.5
   ATP [cytosol] + H2O [cytosol] + Zinc [periplasm] => ADP [cytosol] + H+ [cytosol] + Phosphate [cytosol] + Zinc [cytosol]
   Genes: WP_075493958.1 and WP_075531297.1 and WP_075531298.1

Genes: WP_075531275.1, WP_082255674.1, WP_075494022.1, WP_075531688.1, WP_075494153.1, WP_075531502.1, WP_075531530.1, WP_075493975.1, WP_075493958.1, WP_075531297.1, WP_075531298.1